Aminosugar metabolism in Haemophilus influenzae 7P49H1
Subsystem of AGORA2 Haemophilus influenzae 7P49H1, a genome-scale metabolic model of Haemophilus influenzae 7P49H1, version 2.01. It holds 11 reactions and 11 genes.
Reactions are grouped by the subsystem they have in other AGORA2 strains.

1. N-Acetylneuraminate lyase (ACNML), EC 4.1.3.3
   N-acetylneuraminate -> N-acetyl-D-mannosamine + Pyruvate  (cytoplasm)
   Genes: CGSHI7P49H1_RS01380

2. N-Acetyl-D-Mannosamine Kinase (AMANK), EC 2.7.1.60
   N-acetyl-D-mannosamine + ATP -> N-acetyl-D-mannosamine 6-phosphate(2-) + ADP + H+  (cytoplasm)
   Genes: CGSHI7P49H1_RS01370

3. N-acetylmannosamine 6-phosphate epimerase (AMANAPEr), EC 5.1.3.9
   N-acetyl-D-mannosamine 6-phosphate(2-) <-> N-acetyl-D-glucosamine 6-phosphate(2-)  (cytoplasm)
   Genes: CGSHI7P49H1_RS01365

4. N-Acetylglucosamine-6-Phosphate Deacetylase (AGDC), EC 3.5.1.25
   N-acetyl-D-glucosamine 6-phosphate(2-) + H2O -> Acetate + D-Glucosamine 6-phosphate  (cytoplasm)
   Genes: CGSHI7P49H1_RS01390

5. Glucosamine-6-Phosphate Deaminase (G6PDA), EC 3.5.99.6
   D-Glucosamine 6-phosphate + H2O -> D-Fructose 6-phosphate + Ammonium  (cytoplasm)
   Genes: CGSHI7P49H1_RS01385

6. Glutamine-Fructose-6-Phosphate Transaminase (GF6PTA), EC 2.6.1.16
   D-Fructose 6-phosphate + L-glutamine -> D-Glucosamine 6-phosphate + L-glutamate  (cytoplasm)
   Genes: 521005.3.760.peg

7. CMP Sialic Acid Synthase (CMPSAS), EC 2.7.7.43
   N-acetylneuraminate + CTP -> CMP-N-acetyl-beta-neuraminate(2-) + Diphosphate  (cytoplasm)
   Genes: CGSHI7P49H1_RS03535

8. UDP-N-Acetylglucosamine Diphosphorylase (UAGDP), EC 2.7.7.23
   N-Acetyl-D-glucosamine 1-phosphate + H+ + UTP -> Diphosphate + UDP-N-acetyl-alpha-D-glucosamine(2-)  (cytoplasm)
   Genes: 521005.3.1667_5_4.peg

9. UDP-N-Acetylglucosamine 4-Epimerase (UAG4E), EC 5.1.3.7
   UDP-N-acetyl-alpha-D-glucosamine(2-) <-> UDP-N-acetyl-D-galactosamine(2-)  (cytoplasm)
   Genes: CGSHI7P49H1_RS05390

10. UDP-N-acetylglucosamine acyltransferase (UAGAAT), EC 2.3.1.129
   (R)-3-Hydroxytetradecanoyl-[acyl-carrier protein] + UDP-N-acetyl-alpha-D-glucosamine(2-) <-> acyl carrier protein + UDP-3-O-(3-hydroxytetradecanoyl)-N-acetylglucosamine  (cytoplasm)
   Genes: CGSHI7P49H1_RS07115

11. UDP-N-acetylglucosamine 1-carboxyvinyltransferase (EC 2.5.1.7) (UAGCVT_r)
   Phosphoenolpyruvate + UDP-N-acetyl-alpha-D-glucosamine(2-) <-> phosphate + UDP-N-acetyl-3-O-(1-carboxyvinyl)-D-glucosamine  (cytoplasm)
   Genes: CGSHI7P49H1_RS07020